Cardiolipin Biosynthesis CL(13:0/15:0/a-15:0/i-15:0) (SMP0304038)

Organism: Mus musculus
Category: Metabolite Pathway / Metabolic

Description:
Cardiolipin (CL) is an important component of the inner mitochondrial membrane where it constitutes about 20% of the total lipid composition. It is essential for the optimal function of numerous enzymes that are involved in mitochondrial energy metabolism (Wikipedia). Cardiolipin biosynthesis occurs mainly in the mitochondria, but there also exists an alternative synthesis route for CDP-diacylglycerol that takes place in the endoplasmic reticulum. This second route may supplement this pathway. All membrane-localized enzymes are coloured dark green in the image. First, dihydroxyacetone phosphate (or glycerone phosphate) from glycolysis is used by the cytosolic enzyme glycerol-3-phosphate dehydrogenase [NAD(+)] to synthesize sn-glycerol 3-phosphate. Second, the mitochondrial outer membrane enzyme glycerol-3-phosphate acyltransferase esterifies an acyl-group to the sn-1 position of sn-glycerol 3-phosphate to form 1-acyl-sn-glycerol 3-phosphate (lysophosphatidic acid or LPA). Third, the enzyme 1-acyl-sn-glycerol-3-phosphate acyltransferase converts LPA into phosphatidic acid (PA or 1,2-diacyl-sn-glycerol 3-phosphate) by esterifying an acyl-group to the sn-2 position of the glycerol backbone. PA is then transferred to the inner mitochondrial membrane to continue cardiolipin synthesis. Fourth, magnesium-dependent phosphatidate cytidylyltransferase catalyzes the conversion of PA into CDP-diacylglycerol. Fifth, CDP-diacylglycerol--glycerol-3-phosphate 3-phosphatidyltransferase synthesizes phosphatidylglycerophosphate (PGP). Sixth, phosphatidylglycerophosphatase and protein-tyrosine phosphatase dephosphorylates PGP to form phosphatidylglycerol (PG). Last, cardiolipin synthase catalyzes the synthesis of cardiolipin by transferring a phosphatidyl group from a second CDP-diacylglycerol to PG. It requires a divalent metal cation cofactor.

References:
PMID 3027100, PMID 3755721, PMID 3015943, PMID 1721057, PMID 16682971, PMID 16141072